AGORA2 Alcaligenes faecalis subsp faecalis NCIB 8687: Naphthalene degradation
Organism: Alcaligenes faecalis subsp faecalis NCIB 8687
3 reactions and 1 gene.

- 4-Hydroxymethylsalicylate + 2 proton + Nicotinamide adenine dinucleotide - reduced + O2 => 4-Hydroxymethylcatechol + Carbon dioxide + Water + Nicotinamide adenine dinucleotide in the cytosol. salicylate,NADH:oxygen oxidoreductase (EC 1.14.13.1), encoded by g.24921.CDS.1048.
- 2 proton + m-Cresotic acid + Nicotinamide adenine dinucleotide - reduced + O2 => 4-Methylcatechol + Carbon dioxide + Water + Nicotinamide adenine dinucleotide in the cytosol. salicylate,NADH:oxygen oxidoreductase (EC 1.14.13.1), encoded by g.24921.CDS.1048.
- 3-Methylsalicylate + 2 proton + Nicotinamide adenine dinucleotide - reduced + O2 => 3-Methylcatechol + Carbon dioxide + Water + Nicotinamide adenine dinucleotide in the cytosol. salicylate,NADH:oxygen oxidoreductase (EC 1.14.13.1), encoded by g.24921.CDS.1048.